AAA027D23 (celawson87/reverseEcology): beta-Alanine metabolism
Organism: an organism or community that the file does not name
3 reactions and 5 genes.
The model file names no subsystems; reactions are grouped by the subsystem or pathway that their identifiers have in BiGG, VMH, KEGG or MetaCyc, so a group may be only a fragment of its pathway.

1. L-Alanine:3-oxopropanoate aminotransferase (rxn00656_c), EC 2.6.1.18
   L-Alanine + 3-Oxopropanoate <=> Pyruvate + beta-Alanine  (cytosol)
   Genes: AAA027D23_CDS_1332 or AAA027D23_CDS_1996

2. Pantoate beta alanine ligase AMP forming (rxn01791_c), EC 6.3.2.1
   ATP + beta-Alanine + Pantoate => PPi + AMP + PAN  (cytosol)
   Genes: AAA027D23_CDS_2208

3. 3-Oxopropanoate:NAD+ oxidoreductase (decarboxylating, (rxn00501_c), EC 1.2.1.18, 1.2.1.27
   NAD + CoA + 3-Oxopropanoate <=> NADH + CO2 + Acetyl-CoA  (cytosol)
   Genes: AAA027D23_CDS_1916 or AAA027D23_CDS_1508